Pyruvate metabolism in Brachybacterium faecium (strain ATCC 43885 / DSM 4810 / NCIB 9860)
Subsystem of Path2Models BMID000000140708, a genome-scale metabolic model of Brachybacterium faecium (strain ATCC 43885 / DSM 4810 / NCIB 9860). It holds 42 reactions and 66 genes.
The model assigns no subsystems; reactions are grouped by the KEGG pathway of their KEGG reaction, so a group may be only a fragment of its pathway. Arrows are two-way because the pipeline did not curate directions.

- CoA + acetoacetyl-CoA(4-) <-> 2 acetyl-CoA(4-) in the intracellular. Acetyl-CoA:acetyl-CoA C-acetyltransferase (EC 2.3.1.16, 2.3.1.9), encoded by Bfae_23480 or Bfae_30280 or Bfae_31290. KEGG R00238.
- dihydrolipoylprotein + acetyl-CoA(4-) <-> CoA + [Dihydrolipoyllysine-residue acetyltransferase] S-acetyldihydrolipoyllysine in the intracellular. acetyl-CoA:enzyme N6-(dihydrolipoyl)lysine S-acetyltransferase (EC 2.3.1.12), encoded by Bfae_00430 or Bfae_25380 or Bfae_00410 or Bfae_00420 or Bfae_08230 or Bfae_16430 or Bfae_16730 or Bfae_21170 or Bfae_25390 or Bfae_25400 or Bfae_27390. KEGG R02569.
- H(+) + [Dihydrolipoyllysine-residue acetyltransferase] S-acetyldihydrolipoyllysine + Thiamine diphosphate <-> 2-Hydroxyethyl-ThPP + Enzyme N6-(lipoyl)lysine in the intracellular. R03270 (EC 1.2.4.1), encoded by Bfae_00410 or Bfae_00420 or Bfae_08230 or Bfae_16730 or Bfae_25390 or Bfae_25400 or Bfae_00430 or Bfae_16430 or Bfae_21170 or Bfae_25380 or Bfae_27390. KEGG R03270.
- H(+) + H(+) + pyruvate + Thiamine diphosphate <-> CO(2) + 2-Hydroxyethyl-ThPP in the intracellular. pyruvate:thiamin diphosphate acetaldehydetransferase (decarboxylating) (EC 1.2.4.1, 2.2.1.6, 4.1.1.1), encoded by Bfae_00410 or Bfae_00420 or Bfae_08230 or Bfae_16730 or Bfae_25390 or Bfae_25400 or Bfae_18800 or Bfae_18810 or Bfae_00430 or Bfae_16430 or Bfae_21170 or Bfae_25380 or Bfae_27390 or MetaCyc_GH3P_40_MONOMER or MetaCyc_GH3P_41_MONOMER or MetaCyc_GH3P_249_MONOMER or MetaCyc_GH3P_914_MONOMER or MetaCyc_GH3P_2533_MONOMER or MetaCyc_GH3P_2534_MONOMER or MetaCyc_GH3P_2733_MONOMER or MetaCyc_GH3P_820_MONOMER or MetaCyc_GH3P_1668_MONOMER. KEGG R00014.
- H(+) + oxaloacetate + phosphate <-> CO(2) + H2O + phosphoenolpyruvate in the intracellular. phosphate:oxaloacetate carboxy-lyase (adding phosphate;phosphoenolpyruvate-forming) (EC 4.1.1.31), encoded by Bfae_07300. KEGG R00345.
- NAD(+) + (S)-malate <-> NADH(2-) + CO(2) + pyruvate in the intracellular. (S)-malate:NAD+ oxidoreductase (decarboxylating) (EC 1.1.1.38, 1.1.1.39, 1.1.1.40, 4.1.1.3), encoded by Bfae_08210 or Bfae_20210 or MetaCyc_GH3P_818_MONOMER or MetaCyc_GH3P_2016_MONOMER. KEGG R00214.
- H2O + pyruvate + Ubiquinone <-> CO(2) + acetate + Ubiquinol in the intracellular. pyruvate:ubiquinone oxidoreductase (EC 1.2.5.1), encoded by Bfae_02520. KEGG R03145.
- H2O + acetaldehyde + NAD(+) <-> 2 H(+) + NADH(2-) + acetate in the intracellular. Acetaldehyde:NAD+ oxidoreductase (EC 1.17.1.4, 1.2.1.18, 1.2.1.19, 1.2.1.21, 1.2.1.22, 1.2.1.24, 1.2.1.28, 1.2.1.3, 1.2.1.31, 1.2.1.32, 1.2.1.36, 1.2.1.39, 1.2.1.41, 1.2.1.46, 1.2.1.47, 1.2.1.48, 1.2.1.5, 1.2.1.69, 1.2.1.8, 1.5.1.12), encoded by Bfae_02560 or Bfae_28630 or MetaCyc_GH3P_253_MONOMER or MetaCyc_GH3P_1543_MONOMER. KEGG R00710.
- acetyl phosphate(2-) + ADP <-> acetate + ATP in the intracellular. ATP:acetate phosphotransferase (EC 2.7.2.1, 2.7.2.15), encoded by Bfae_08760 or MetaCyc_GH3P_873_MONOMER. KEGG R00315.
- H(+) + acetate + ATP <-> diphosphate(3-) + acetyl AMP in the intracellular. ATP:acetate adenylyltransferase (EC 6.2.1.1), encoded by Bfae_12630. KEGG R00316.
- H(+) + AMP + acetyl-CoA(4-) <-> CoA + acetyl AMP in the intracellular. acetyl adenylate:CoA acetyltransferase (EC 6.2.1.1), encoded by Bfae_12630. KEGG R00236.
- acetyl phosphate(2-) + phosphate <-> diphosphate(3-) + acetate in the intracellular. diphosphate:acetate phosphotransferase (EC 2.7.2.12), encoded by Bfae_08760. KEGG R00320.
- H2O + NADP(+) + acetaldehyde <-> 2 H(+) + acetate + NADPH in the intracellular. Acetaldehyde:NADP+ oxidoreductase (EC 1.2.1.3, 1.2.1.4, 1.2.1.5), encoded by Bfae_02560 or Bfae_28630. KEGG R00711.
- H2O + acetyl phosphate(2-) <-> H(+) + acetate + phosphate in the intracellular. Acetyl phosphate phosphohydrolase (EC 3.6.1.7), encoded by Bfae_22230. KEGG R00317.
- CoA + acetate + ATP <-> acetyl-CoA(4-) + ADP + phosphate in the intracellular. Acetate:CoA ligase (ADP-forming) (EC 6.2.1.13), encoded by Bfae_12630. KEGG R00229.
- H2O + acetyl-CoA(4-) + 3-methyl-2-oxobutanoate <-> H(+) + CoA + (2S)-2-isopropylmalate(2-) in the intracellular. acetyl-CoA:3-methyl-2-oxobutanoate C-acetyltransferase (thioester-hydrolysing, carboxymethyl-forming) (EC 2.3.3.13, 4.1.3.12), encoded by Bfae_17210 or Bfae_18750 or MetaCyc_GH3P_1716_MONOMER. KEGG R01213.
- CoA + acetyl phosphate(2-) <-> acetyl-CoA(4-) + phosphate in the intracellular. acetyl-CoA:phosphate acetyltransferase (EC 2.3.1.8), encoded by Bfae_08770 or MetaCyc_GH3P_874_MONOMER. KEGG R00230.
- H2O + acetyl-CoA(4-) + glyoxylate <-> H(+) + CoA + (S)-malate in the intracellular. acetyl-CoA:glyoxylate C-acetyltransferase (thioester-hydrolysing, carboxymethyl-forming) (EC 2.3.3.9, 4.1.3.2), encoded by Bfae_08200 or MetaCyc_GH3P_817_MONOMER. KEGG R00472.
- H2O + fumarate(2-) <-> (S)-malate in the intracellular. (S)-malate hydro-lyase (fumarate-forming) (EC 4.2.1.2), encoded by Bfae_23010 or MetaCyc_GH3P_2296_MONOMER. KEGG R01082.
- H(+) + FAD + (S)-malate <-> H(+) + FADH2 + oxaloacetate in the intracellular. (S)-Malate:(acceptor) oxidoreductase (EC 1.1.5.4, 1.1.99.16), encoded by Bfae_12960. KEGG R01257.
- pyruvate + (S)-malate <-> (S)-lactate + oxaloacetate in the intracellular. (S)-Lactate:oxaloacetate oxidoreductase (EC 1.1.99.7), encoded by Bfae_12000. KEGG R01447.
- 2 H(+) + pyruvate + 2 ferrocytochrome c <-> (S)-lactate + 2 ferricytochrome c in the intracellular. (S)-Lactate:ferricytochrome-c 2-oxidoreductase (EC 1.1.2.3), encoded by Bfae_12000. KEGG R00196.
- H(+) + NADH(2-) + pyruvate <-> (S)-lactate + NAD(+) in the intracellular. (S)-Lactate:NAD+ oxidoreductase (EC 1.1.1.27), encoded by Bfae_12000. KEGG R00703.
- H(+) + NADH(2-) + Enzyme N6-(lipoyl)lysine <-> dihydrolipoylprotein + NAD(+) in the intracellular. enzyme N6-(dihydrolipoyl)lysine:NAD+ oxidoreductase (EC 1.8.1.4), encoded by Bfae_16430 or Bfae_21170 or Bfae_27390 or Bfae_16440 or Bfae_19420 or Bfae_00410 or Bfae_00420 or Bfae_00430 or Bfae_08230 or Bfae_16730 or Bfae_25380 or Bfae_25390 or Bfae_25400. KEGG R07618.
- H(+) + NADH(2-) + pyruvate <-> (R)-lactate + NAD(+) in the intracellular. (R)-Lactate:NAD+ oxidoreductase (EC 1.1.1.28), encoded by Bfae_05140 or MetaCyc_GH3P_511_MONOMER. KEGG R00704.
- H(+) + (R)-lactate + glutathione <-> (R)-S-lactoylglutathionate(1-) + H2O in the intracellular. (R)-S-Lactoylglutathione hydrolase (EC 3.1.2.6), no gene assigned. KEGG R01736.
- methylglyoxal + glutathione <-> (R)-S-lactoylglutathionate(1-) in the intracellular. (R)-S-Lactoylglutathione methylglyoxal-lyase (isomerizing) (EC 4.4.1.5), encoded by MetaCyc_GH3P_2251_MONOMER. KEGG R02530.
- H(+) + NADH(2-) + acetyl-CoA(4-) <-> CoA + acetaldehyde + NAD(+) in the intracellular. acetaldehyde:NAD+ oxidoreductase (CoA-acetylating) (EC 1.2.1.10), no gene assigned. KEGG R00228.
- H(+) + NADH(2-) + oxaloacetate <-> NAD(+) + (S)-malate in the intracellular. (S)-malate:NAD+ oxidoreductase (EC 1.1.1.299, 1.1.1.37, 1.1.1.38), no gene assigned. KEGG R00342.
- CO(2) + pyruvate + NADPH <-> NADP(+) + (S)-malate in the intracellular. (S)-Malate:NADP+ oxidoreductase(oxaloacetate-decarboxylating) (EC 1.1.1.38, 1.1.1.39, 1.1.1.40, 4.1.1.3), encoded by MetaCyc_GH3P_818_MONOMER or MetaCyc_GH3P_2016_MONOMER. KEGG R00216.
- CO(2) + ADP + phosphoenolpyruvate <-> ATP + oxaloacetate in the intracellular. ATP:oxaloacetate carboxy-lyase (transphosphorylating;phosphoenolpyruvate-forming) (EC 4.1.1.49), encoded by Bfae_07300 or MetaCyc_GH3P_727_MONOMER. KEGG R00341.
- H(+) + oxaloacetate + GTP <-> CO(2) + GDP(2-) + phosphoenolpyruvate in the intracellular. GTP:oxaloacetate carboxy-lyase (adding GTP;phosphoenolpyruvate-forming) (EC 4.1.1.32), encoded by Bfae_07300 or MetaCyc_GH3P_727_MONOMER. KEGG R00431.
- H(+) + CO(2) + reduced ferredoxin + acetyl-CoA(4-) <-> CoA + oxidized ferredoxin + pyruvate in the intracellular. pyruvate:ferredoxin 2-oxidoreductase (CoA-acetylating) (EC 1.2.7.-, 1.2.7.1), encoded by Bfae_00410 or Bfae_00420 or Bfae_00430 or Bfae_08230 or Bfae_16430 or Bfae_16730 or Bfae_21170 or Bfae_25380 or Bfae_25390 or Bfae_25400 or Bfae_27390. KEGG R01196.
- pyruvate + ATP <-> H(+) + ADP + phosphoenolpyruvate in the intracellular. ATP:pyruvate 2-O-phosphotransferase (EC 2.7.1.40), encoded by Bfae_14930 or Bfae_09920 or MetaCyc_GH3P_1489_MONOMER. KEGG R00200.
- pyruvate + ribonucleoside triphosphate <-> ribonucleoside diphosphate + phosphoenolpyruvate in the intracellular. NTP:pyruvate O2-phosphotransferase (EC 2.7.1.40), encoded by Bfae_14930. KEGG R02320.
- H(+) + CO(2) + phosphoenolpyruvate + IDP <-> ITP(3-) + oxaloacetate in the intracellular. ITP:oxaloacetate carboxy-lyase (adding ITP; phosphoenolpyruvate-forming) (EC 4.1.1.32, 4.1.1.49), encoded by Bfae_07300. KEGG R00726.
- CO(2) + phosphoenolpyruvate + phosphate <-> diphosphate(3-) + oxaloacetate in the intracellular. diphosphate:oxaloacetate carboxy-lyase (transphosphorylating;phosphoenolpyruvate-forming) (EC 4.1.1.38), encoded by MetaCyc_GH3P_727_MONOMER. KEGG R00346.
- pyruvate + ATP + bicarbonate <-> H(+) + oxaloacetate + ADP + phosphate in the intracellular. Pyruvate:carbon-dioxide ligase (ADP-forming) (EC 6.4.1.1), encoded by MetaCyc_GH3P_2111_MONOMER. KEGG R00344.
- H2O + pyruvate + ATP <-> 2 H(+) + AMP + phosphoenolpyruvate + phosphate in the intracellular. ATP:pyruvate,water phosphotransferase (EC 2.7.9.2), encoded by Bfae_14930. KEGG R00199.
- CoA + pyruvate <-> acetyl-CoA(4-) + formate in the intracellular. Acetyl-CoA:formate C-acetyltransferase (EC 1.97.1.4, 2.3.1.54), encoded by Bfae_00410 or Bfae_00420 or Bfae_00430 or Bfae_08230 or Bfae_16430 or Bfae_16730 or Bfae_21170 or Bfae_25380 or Bfae_25390 or Bfae_25400 or Bfae_27390. KEGG R00212.
- H(+) + malonyl-CoA(5-) + ADP + phosphate <-> acetyl-CoA(4-) + ATP + bicarbonate in the intracellular. Acetyl-CoA:carbon-dioxide ligase (ADP-forming) (EC 6.4.1.2), encoded by Bfae_00450 or Bfae_21160. KEGG R00742.
- succinate(2-) + Ubiquinone <-> Ubiquinol + fumarate(2-) in the intracellular. Succinate:ubiquinone oxidoreductase (EC 1.3.5.1), encoded by Bfae_21310 or Bfae_21320 or Bfae_21330 or Bfae_21340. KEGG R02164.